# Cardiolipin Biosynthesis CL(10:0/i-14:0/15:0/i-19:0) (SMP0181053, PW182745)

Organism: Homo sapiens
Category: Metabolite Pathway / Metabolic

## Reactions among these elements
1. Dihydroxyacetone phosphate + NADH => Glycerol 3-phosphate + NAD; enzyme: Glycerol-3-phosphate dehydrogenase [NAD(+)], cytoplasmic (GPD1)
2. Decanoyl-CoA + Glycerol 3-phosphate => Coenzyme A + LysoPA(10:0/0:0); enzyme: Glycerol-3-phosphate acyltransferase (GPAM), glycerol-3-phosphate acyltransferase
3. LysoPA(10:0/0:0) + Isotetradecanoyl-CoA => Coenzyme A + PA(10:0/i-14:0); enzyme: 1-Acyl-sn-glycerol-3-phosphate acyltransferase epsilon

## Proteins
Glycerol-3-phosphate dehydrogenase [NAD(+)], cytoplasmic (GPD1, P21695); 1-Acyl-sn-glycerol-3-phosphate acyltransferase epsilon (AGPAT5, Q9NUQ2); Phosphatidate cytidylyltransferase 2 (CDS2, O95674); CDP-diacylglycerol--glycerol-3-phosphate 3-phosphatidyltransferase, mitochondrial (PGS1, Q32NB8); Phosphatidylglycerophosphatase and protein-tyrosine phosphatase 1 (PTPMT1, Q8WUK0); Cardiolipin synthase (CRLS1, Q9UJA2); Glycerol-3-phosphate acyltransferase

## Genes in the diagram
GPAM

## Metabolites
Coenzyme A; Cytidine monophosphate; Cytidine triphosphate; Decanoyl-CoA; Dihydroxyacetone phosphate; Glycerol 3-phosphate; Hydrogen Ion; Isotetradecanoyl-CoA; LysoPA(10:0/0:0); NAD; NADH; PA(10:0/i-14:0); PG(16:0/16:0); Phosphate; Pyrophosphate; Water

## Description
Cardiolipin (CL) is an important component of the inner mitochondrial membrane where it constitutes about 20% of the total lipid composition. It is essential for the optimal function of numerous enzymes that are involved in mitochondrial energy metabolism (Wikipedia). Cardiolipin biosynthesis occurs mainly in the mitochondria, but there also exists an alternative synthesis route for CDP-diacylglycerol that takes place in the endoplasmic reticulum. This second route may supplement this pathway. All membrane-localized enzymes are coloured dark green in the image. First, dihydroxyacetone phosphate (or glycerone phosphate) from glycolysis is used by the cytosolic enzyme glycerol-3-phosphate dehydrogenase [NAD(+)] to synthesize sn-glycerol 3-phosphate. Second, the mitochondrial outer membrane enzyme glycerol-3-phosphate acyltransferase esterifies an acyl-group to the sn-1 position of sn-glycerol 3-phosphate to form 1-acyl-sn-glycerol 3-phosphate (lysophosphatidic acid or LPA). Third, the enzyme 1-acyl-sn-glycerol-3-phosphate acyltransferase converts LPA into phosphatidic acid (PA or 1,2-diacyl-sn-glycerol 3-phosphate) by esterifying an acyl-group to the sn-2 position of the glycerol backbone. PA is then transferred to the inner mitochondrial membrane to continue cardiolipin synthesis. Fourth, magnesium-dependent phosphatidate cytidylyltransferase catalyzes the conversion of PA into CDP-diacylglycerol. Fifth, CDP-diacylglycerol--glycerol-3-phosphate 3-phosphatidyltransferase synthesizes phosphatidylglycerophosphate (PGP). Sixth, phosphatidylglycerophosphatase and protein-tyrosine phosphatase dephosphorylates PGP to form phosphatidylglycerol (PG). Last, cardiolipin synthase catalyzes the synthesis of cardiolipin by transferring a phosphatidyl group from a second CDP-diacylglycerol to PG. It requires a divalent metal cation cofactor.

## References
PMID 16678169, PMID 21173190, PMID 22409430, PMID 16460752, PMID 24549054, PMID 7772607, PMID 14702039, PMID 17974005